Cofactor and Prosthetic Group Biosynthesis in Thalassolituus oleivorans MIL-1
Subsystem of KBase model GCF_000355675.1, a genome-scale metabolic model of Thalassolituus oleivorans MIL-1. It holds 5 reactions and 6 genes.
The model file names no subsystems; reactions are grouped by the subsystem or pathway that their identifiers have in BiGG, VMH, KEGG or MetaCyc, so a group may be only a fragment of its pathway.

- S-Adenosyl-L-methionine + S + Dethiobiotin → L-Methionine + H+ + BIOT + 5'-Deoxyadenosine in the cytosol. Biotin synthase (EC 2.8.1.6), encoded by bioB.
- NADH + H+ + 2-C-methyl-D-erythritol2-4-cyclodiphosphate → H2O + NAD + 1-Hydroxy-2-methyl-2-butenyl 4-diphosphate in the cytosol. 2C-methyl-D-erythritol 2,4 cyclodiphosphate dehydratase, encoded by ispG.
- ATP + L-Tyrosine + L-Cysteine + 1-deoxy-D-xylulose5-phosphate → H2O + CO2 + PPi + AMP + L-Alanine + 2 H+ + 4-Methyl-5--2-phosphoethyl-thiazole + 4-Hydroxy-benzylalcohol in the cytosol. thiazole phosphate synthesis, encoded by TOL_RS04060 and TOL_RS08000 and TOL_RS04565 and TOL_RS10090.
- S-Adenosyl-L-methionine + 2-Demethylmenaquinone 8 → S-Adenosyl-homocysteine + H+ + Menaquinone 8 in the cytosol. S-adenosylmethione:2-demethylmenaquinone methyltransferase, no gene assigned.
- H2O + NAD + AIR → NADH + 2 Formate + 4 H+ + 4-Amino-5-phosphomethyl-2-methylpyrimidine in the cytosol. 4-amino-2-methyl-5-phosphomethylpyrimidine synthetase, no gene assigned.

Genes: bioB, ispG, TOL_RS04060, TOL_RS08000, TOL_RS04565, TOL_RS10090